MAG9 (Sahak212/metabolic_models): L-arginine biosynthesis IV (archaebacteria)
Organism: an organism or community that the file does not name
6 reactions and 10 genes.

1. L-Glutamine amidohydrolase (rxn00189_c0), EC 6.3.5.5, 2.7.2.9
   H2O + L-Glutamine => NH3 + L-Glutamate  (cytosol)
   Genes: contig_201_pilon_pilon_524757_527957 and contig_201_pilon_pilon_523621_524664 and contig_201_pilon_pilon_285994_286671

2. hydrogen-carbonate:L-glutamine amido-ligase (ADP-forming, carbamate-phosphorylating) (rxn00414_c0), EC 6.3.5.5, 2.7.2.9
   H2O + 2 ATP + L-Glutamine + H2CO3 => Phosphate + 2 H+ + 2 ADP + L-Glutamate + Carbamoylphosphate  (cytosol)
   Genes: contig_201_pilon_pilon_524757_527957 and contig_201_pilon_pilon_523621_524664

3. Carbamoyl-phosphate:L-ornithine carbamoyltransferase (rxn01019_c0), EC 2.1.3.3
   Carbamoylphosphate + Ornithine <=> Phosphate + H+ + Citrulline  (cytosol)
   Genes: (contig_24_pilon_pilon_33474_32569 or contig_461_pilon_pilon_46832_47737) and contig_422_pilon_pilon_75737_76738

4. L-Citrulline:L-aspartate ligase (AMP-forming) (rxn01434_c0), EC 6.3.4.5
   ATP + L-Aspartate + Citrulline => PPi + 2 H+ + AMP + L-Argininosuccinate  (cytosol)
   Genes: contig_201_pilon_pilon_736558_737271 or contig_201_pilon_pilon_737302_738534 or contig_24_pilon_pilon_32425_31229

5. 2-(Nomega-L-arginino)succinate arginine-lyase (fumarate-forming) (rxn00802_c0), EC 4.3.2.1
   L-Argininosuccinate <=> L-Arginine + Fumarate  (cytosol)
   Genes: contig_24_pilon_pilon_31198_29831

6. rxn07456 (rxn07456_c0), EC 6.3.5.5, 2.7.2.9
   NH3 + 2 ATP + H2CO3 => Phosphate + 2 H+ + 2 ADP + Carbamoylphosphate  (cytosol)
   Genes: contig_201_pilon_pilon_524757_527957 and contig_201_pilon_pilon_523621_524664

Genes: contig_201_pilon_pilon_524757_527957, contig_201_pilon_pilon_523621_524664, contig_201_pilon_pilon_285994_286671, contig_24_pilon_pilon_31198_29831, contig_24_pilon_pilon_33474_32569, contig_461_pilon_pilon_46832_47737, contig_422_pilon_pilon_75737_76738, contig_201_pilon_pilon_736558_737271, contig_201_pilon_pilon_737302_738534, contig_24_pilon_pilon_32425_31229